One subsystem of CC (cumbof/muODE), a genome-scale metabolic model of an organism or community that the file does not name: 12 reactions and 2 genes.

1. methionine aminotransferase, EC 2.6.1.1, 2.6.1.57, 2.6.1.5, 2.6.1.27
   L-Tyrosine + 4-methylthio 2-oxobutyrate ⇌ L-Methionine + p-hydroxyphenylpyruvate  (cytosol)
   Genes: CP102277_1_1077 or CP102277_1_1324

2. 2-keto-4-methylthiobutyrate transamination, EC 2.6.1.1, 2.6.1.57, 2.6.1.27
   L-Glutamate + 4-methylthio 2-oxobutyrate ⇌ 2-Oxoglutarate + L-Methionine  (cytosol)
   Genes: CP102277_1_1077 or CP102277_1_1324

3. L-Aspartate:2-oxoglutarate aminotransferase, EC 2.6.1.1, 2.6.1.57, 2.6.1.27
   2-Oxoglutarate + L-Aspartate ⇌ L-Glutamate + Oxaloacetate  (cytosol)
   Genes: CP102277_1_1077 or CP102277_1_1324

4. L-Tryptophan:2-oxoglutarate aminotransferase, EC 2.6.1.1, 2.6.1.57, 2.6.1.27
   2-Oxoglutarate + L-Tryptophan ⇌ L-Glutamate + Indolepyruvate  (cytosol)
   Genes: CP102277_1_1077 or CP102277_1_1324

5. L-Phenylalanine:2-oxoglutarate aminotransferase, EC 2.6.1.1, 2.6.1.57, 2.6.1.27
   2-Oxoglutarate + L-Phenylalanine ⇌ L-Glutamate + Phenylpyruvate  (cytosol)
   Genes: CP102277_1_1077 or CP102277_1_1324

6. L-Tyrosine:2-oxoglutarate aminotransferase, EC 2.6.1.1, 2.6.1.57, 2.6.1.27
   2-Oxoglutarate + L-Tyrosine ⇌ L-Glutamate + p-hydroxyphenylpyruvate  (cytosol)
   Genes: CP102277_1_1077 or CP102277_1_1324

7. L-Cysteine:2-oxoglutarate aminotransferase, EC 2.6.1.1, 2.6.1.57, 2.6.1.27
   2-Oxoglutarate + L-Cysteine ⇌ L-Glutamate + Mercaptopyruvate  (cytosol)
   Genes: CP102277_1_1077 or CP102277_1_1324

8. L-Cysteate:2-oxoglutarate aminotransferase, EC 2.6.1.1, 2.6.1.57, 2.6.1.27
   2-Oxoglutarate + L-Cysteate ⇌ L-Glutamate + 3-Sulfopyruvate  (cytosol)
   Genes: CP102277_1_1077 or CP102277_1_1324

9. 3-Sulfino-L-alanine:2-oxoglutarate aminotransferase, EC 2.6.1.1, 2.6.1.57, 2.6.1.27
   2-Oxoglutarate + 3-Sulfinoalanine ⇌ L-Glutamate + 3-Sulfinopyruvate  (cytosol)
   Genes: CP102277_1_1077 or CP102277_1_1324

10. 5-Hydroxy-L-tryptophan:2-oxoglutarate aminotransferase, EC 2.6.1.1, 2.6.1.57, 2.6.1.27
   2-Oxoglutarate + 5-Hydroxy-L-tryptophan ⇌ L-Glutamate + 5-Hydroxyindolepyruvate  (cytosol)
   Genes: CP102277_1_1077 or CP102277_1_1324

11. L-erythro-4-Hydroxyglutamate:2-oxoglutarate aminotransferase, EC 2.6.1.1, 2.6.1.57, 2.6.1.27
   2-Oxoglutarate + (2S,4R)-2-amino-4-hydroxypentanedioate ⇌ L-Glutamate + (2R)-2-hydroxy-4-oxopentanedioate  (cytosol)
   Genes: CP102277_1_1077 or CP102277_1_1324

12. L-arogenate:2-oxoglutarate aminotransferase, EC 2.6.1.1, 2.6.1.57, 2.6.1.27
   Oxaloacetate + Pretyrosine ⇌ L-Aspartate + Prephenate  (cytosol)
   Genes: CP102277_1_1077 or CP102277_1_1324

Subsystem: 4-hydroxyphenylpyruvate biosynthesis